Cardiolipin Biosynthesis CL(i-15:0/i-16:0/20:0/21:0) (PW545463)

Organism: Mus musculus
Category: Metabolic
Propagated by homology from PW465514

Summary:
Cardiolipin (CL) is an important component of the inner mitochondrial membrane where it constitutes about 20% of the total lipid composition. It is essential for the optimal function of numerous enzymes that are involved in mitochondrial energy metabolism (Wikipedia). Cardiolipin biosynthesis occurs mainly in the mitochondria, but there also exists an alternative synthesis route for CDP-diacylglycerol that takes place in the endoplasmic reticulum. This second route may supplement this pathway. All membrane-localized enzymes are coloured dark green in the image. First, dihydroxyacetone phosphate (or glycerone phosphate) from glycolysis is used by the cytosolic enzyme glycerol-3-phosphate dehydrogenase [NAD(+)] to synthesize sn-glycerol 3-phosphate. Second, the mitochondrial outer membrane enzyme glycerol-3-phosphate acyltransferase esterifies an acyl-group to the sn-1 position of sn-glycerol 3-phosphate to form 1-acyl-sn-glycerol 3-phosphate (lysophosphatidic acid or LPA). Third, the enzyme 1-acyl-sn-glycerol-3-phosphate acyltransferase converts LPA into phosphatidic acid (PA or 1,2-diacyl-sn-glycerol 3-phosphate) by esterifying an acyl-group to the sn-2 position of the glycerol backbone. PA is then transferred to the inner mitochondrial membrane to continue cardiolipin synthesis. Fourth, magnesium-dependent phosphatidate cytidylyltransferase catalyzes the conversion of PA into CDP-diacylglycerol. Fifth, CDP-diacylglycerol--glycerol-3-phosphate 3-phosphatidyltransferase synthesizes phosphatidylglycerophosphate (PGP). Sixth, phosphatidylglycerophosphatase and protein-tyrosine phosphatase dephosphorylates PGP to form phosphatidylglycerol (PG). Last, cardiolipin synthase catalyzes the synthesis of cardiolipin by transferring a phosphatidyl group from a second CDP-diacylglycerol to PG. It requires a divalent metal cation cofactor.

Proteins:
Glycerol-3-phosphate dehydrogenase [NAD(+)], cytoplasmic (Gpd1, P13707); Glycerol-3-phosphate dehydrogenase [NAD(+)], cytoplasmic (Gpd1, Q5DTS5); 1-Acyl-sn-glycerol-3-phosphate acyltransferase epsilon (Agpat5, Q9D1E8); 1-acyl-sn-glycerol-3-phosphate acyltransferase epsilon (Agpat5, Q8CGN6); Phosphatidate cytidylyltransferase 2 (Cds2, Q99L43); Phosphatidate cytidylyltransferase 2 (Cds2, Q6NSU1); CDP-diacylglycerol--glycerol-3-phosphate 3-phosphatidyltransferase, mitochondrial (Pgs1, Q8BHF7); CDP-diacylglycerol--glycerol-3-phosphate 3-phosphatidyltransferase, mitochondrial (Pgs1, Q8R4R7); Phosphatidylglycerophosphatase and protein-tyrosine phosphatase 1 (Ptpmt1, Q66GT5); Phosphatidylglycerophosphatase and protein-tyrosine phosphatase 1 (Ptpmt1, Q9D622); Glycerol-3-phosphate acyltransferase; Cardiolipin synthase

Genes in the diagram:
Gpam, Crls1

Metabolites:
CDP-DG(i-15:0/i-16:0); Coenzyme A; Cytidine monophosphate; Cytidine triphosphate; Dihydroxyacetone phosphate; Glycerol 3-phosphate; Hydrogen Ion; Isohexadecanoyl-CoA; Isopentadecanoyl-CoA; LysoPA(i-15:0/0:0); NAD; NADH; PG(16:0/16:0); Phosphate; Pyrophosphate; Water

Reactions among these elements:
1. Dihydroxyacetone phosphate + NADH => Glycerol 3-phosphate + NAD; catalyst: Glycerol-3-phosphate dehydrogenase [NAD(+)], cytoplasmic (Gpd1)
2. Isopentadecanoyl-CoA + Glycerol 3-phosphate => Coenzyme A + LysoPA(i-15:0/0:0); catalyst: Glycerol-3-phosphate acyltransferase